A KEGG organism pathway
Organism: Campylobacter jejuni subsp. jejuni 81116 (Prokaryotes > Bacteria > Campylobacterota > Campylobacter)
Derived from the reference map by orthology, which does not show that the pathway is active here.

[Reaction sequence 1]
1) D-Fructose 6-phosphate => D-Glucosamine 6-phosphate. L-Glutamine + D-Fructose 6-phosphate <=> L-Glutamate + D-Glucosamine 6-phosphate (R00768, EC 2.6.1.16). Catalysed by glutamine---fructose-6-phosphate transaminase (isomerizing): glmS (C8J_1283).
2) D-Glucosamine 6-phosphate <=> alpha-D-Glucosamine 1-phosphate. alpha-D-Glucosamine 1-phosphate <=> D-Glucosamine 6-phosphate (R02060, EC 5.4.2.10). Catalysed by phosphoglucosamine mutase: C8J_0336.
3) alpha-D-Glucosamine 1-phosphate => N-Acetyl-alpha-D-glucosamine 1-phosphate. Acetyl-CoA + alpha-D-Glucosamine 1-phosphate <=> CoA + N-Acetyl-alpha-D-glucosamine 1-phosphate (R05332, EC 2.3.1.157). Catalysed by bifunctional UDP-N-acetylglucosamine pyrophosphorylase / glucosamine-1-phosphate N-acetyltransferase: glmU (C8J_0768).
4) N-Acetyl-alpha-D-glucosamine 1-phosphate => UDP-N-acetyl-alpha-D-glucosamine. UTP + N-Acetyl-alpha-D-glucosamine 1-phosphate <=> Diphosphate + UDP-N-acetyl-alpha-D-glucosamine (R00416, EC 2.7.7.23). Catalysed by bifunctional UDP-N-acetylglucosamine pyrophosphorylase / glucosamine-1-phosphate N-acetyltransferase: glmU.
5) UDP-N-acetyl-alpha-D-glucosamine => UDP-N-acetyl-3-(1-carboxyvinyl)-D-glucosamine. Phosphoenolpyruvate + UDP-N-acetyl-alpha-D-glucosamine <=> UDP-N-acetyl-3-(1-carboxyvinyl)-D-glucosamine + Orthophosphate (R00660, EC 2.5.1.7). Catalysed by UDP-N-acetylglucosamine 1-carboxyvinyltransferase: murA (C8J_0805).
6) UDP-N-acetyl-3-(1-carboxyvinyl)-D-glucosamine => UDP-N-acetylmuramate. UDP-N-acetylmuramate + NAD+ <=> UDP-N-acetyl-3-(1-carboxyvinyl)-D-glucosamine + NADH + H+ (R03191, EC 1.3.1.98). Catalysed by UDP-N-acetylmuramate dehydrogenase: murB (C8J_1577). Alternatively: UDP-N-acetylmuramate + NADP+ <=> UDP-N-acetyl-3-(1-carboxyvinyl)-D-glucosamine + NADPH + H+ (R03192, EC 1.3.1.98). Catalysed by UDP-N-acetylmuramate dehydrogenase: murB.

[Reaction sequence 2]
1) UDP-glucose <=> UDP-alpha-D-galactose (R00291, EC 5.1.3.2). Catalysed by UDP-glucose 4-epimerase: C8J_1344, galE (C8J_1071).
2) UDP-alpha-D-galactose <=> UDP-alpha-D-galactofuranose (R00505, EC 5.4.99.9). Catalysed by UDP-galactopyranose mutase: C8J_1343.

[Reaction sequence 3 (genes listed for only part of it)]
1) alpha-D-Glucose => alpha-D-Glucose 6-phosphate. Reaction R01786 or R02189. No gene is listed for this step.
2) alpha-D-Glucose 6-phosphate <=> D-Glucose 1-phosphate. D-Glucose 1-phosphate <=> alpha-D-Glucose 6-phosphate (R00959, EC 5.4.2.2). Catalysed by phosphomannomutase / phosphoglucomutase: algC (C8J_1321).
3) D-Glucose 1-phosphate <=> UDP-glucose. UTP + D-Glucose 1-phosphate <=> Diphosphate + UDP-glucose (R00289, EC 2.7.7.9). Catalysed by UTP--glucose-1-phosphate uridylyltransferase: galU (C8J_1435).

[Reaction sequence 4 (genes listed for only part of it)]
1) UDP-glucose => UDP-glucuronate. UDP-glucose + H2O + 2 NAD+ <=> UDP-glucuronate + 2 NADH + 2 H+ (R00286, EC 1.1.1.22). Catalysed by UDPglucose 6-dehydrogenase: C8J_1345.
2) UDP-glucuronate => UDP-D-xylose. UDP-glucuronate <=> UDP-D-xylose + CO2 (R01384, EC 4.1.1.35). Catalysed by UDP-glucuronate decarboxylase: C8J_1346.
3) UDP-D-xylose <=> UDP-L-arabinose. Reaction R01473. No gene is listed for this step.

[Further reactions]
  D-Mannose 6-phosphate <=> D-Mannose 1-phosphate (R01818, EC 5.4.2.8). Catalysed by phosphomannomutase / phosphoglucomutase: algC.
  alpha-D-Glucose 6-phosphate <=> beta-D-Fructose 6-phosphate (R02740, EC 5.3.1.9). Catalysed by glucose-6-phosphate isomerase: pgi (C8J_1434).
  alpha-D-Glucose 6-phosphate <=> D-Fructose 6-phosphate (R13199, EC 5.3.1.9). Catalysed by glucose-6-phosphate isomerase: pgi.
  UDP-L-arabinose <=> UDP-L-arabinofuranose (R09009, EC 5.4.99.9). Catalysed by UDP-galactopyranose mutase: C8J_1343.

[Other genes on the map]
  C8J_1338: hypothetical protein [K08068; EC 3.2.1.183]
  C8J_1339: hypothetical protein [K01654; EC 2.5.1.56]
  C8J_0469: DegT/DnrJ/EryC1/StrS aminotransferase family [K13017; EC 2.6.1.98]
  C8J_1080: hypothetical protein [K13018; EC 2.3.1.201]
  C8J_1236: possible sugar nucleotide epimerase/dehydratase [K15894; EC 4.2.1.115]
  C8J_1237: putative aminotransferase (DegT family) [K15895; EC 2.6.1.92]
  C8J_1246: hypothetical protein [K15896; EC 2.3.1.202]
  C8J_1247: hypothetical protein [K15896; EC 2.3.1.202]
  C8J_1245: possible flagellar protein [K15897; EC 3.6.1.57]
  neuB (C8J_1251): N-acetylneuraminic acid synthetase [K15898; EC 2.5.1.97]
  neuA2 (C8J_1244): acylneuraminate cytidylyltransferase [K15899; EC 2.7.7.81]
  wlaL (C8J_1061): putative sugar epimerase/dehydratase [K15912; EC 4.2.1.135]
  wlaK (C8J_1062): putative aminotransferase (DegT family) [K15910; EC 2.6.1.34]
  pglD (C8J_1063): general glycosylation pathway protein [K15913; EC 2.3.1.203]
  C8J_1333: hypothetical protein [K18431; EC 2.7.7.82]

The pathway described above: Amino sugar and nucleotide sugar metabolism - Campylobacter jejuni subsp. jejuni 81116
KEGG pathway cju00520
Class: Metabolism > Glycan biosynthesis and metabolism

[Modules complete in this genome]
  UDP-GlcNAc biosynthesis, prokaryotes, Fru-6P => UDP-GlcNAc (M00909)
  UDP-MurNAc biosynthesis, Fru-6P => UDP-MurNAc (M00995)
  UDP-Galf biosynthesis, UDP-Glc => UDP-Galf (M01004)
